AGORA2 Streptococcus pneumoniae EU NP04: Glycine, serine, alanine, and threonine metabolism
Organism: Streptococcus pneumoniae EU NP04
12 reactions and 10 genes.

reaction | equation | compartment | EC | gene rule | PMID
ASPKi: aspartate kinase, irreversible | L-aspartate + ATP -> 4-Phospho-L-aspartate + ADP | cytosol | - | 760880.3.475.peg | -
ASAD: aspartate-semialdehyde dehydrogenase | L-Aspartate 4-semialdehyde + NADP+ + phosphate <-> 4-Phospho-L-aspartate + H+ + NADPH | cytosol | 1.2.1.11 | 760880.3.1075_2.peg | -
CHOLSH: Choline sulfate sulfohydrolase | Choline sulfate + H2O -> Choline + H+ + sulfate | cytosol | 3.1.6.6 | CN48_RS12030 | -
HSDx: homoserine dehydrogenase (NADH) | L-homoserine + NAD+ <-> L-Aspartate 4-semialdehyde + H+ + NADH | cytosol | 1.1.1.3 | 760880.3.1387.peg | -
HSDy: homoserine dehydrogenase (NADPH) | L-homoserine + NADP+ <-> L-Aspartate 4-semialdehyde + H+ + NADPH | cytosol | 1.1.1.3 | 760880.3.1387.peg | -
HSK: homoserine kinase | ATP + L-homoserine -> ADP + H+ + O-phosphonato-L-homoserine(2-) | cytosol | 2.7.1.39 | 760880.3.1386_6.peg | -
THRS: Threonine Synthase | H2O + O-phosphonato-L-homoserine(2-) -> phosphate + L-threonine | cytosol | 4.2.3.1 | 760880.3.1978.peg | -
THRD_L: L-Threonine Deaminase | L-threonine -> 2-Oxobutanoate + Ammonium | cytosol | 4.3.1.19 | 760880.3.511_1.peg | -
PGCDr: 3-Phospho-D-glycerateNAD+ 2-oxidoreductase | 3-Phospho-D-glycerate + NAD+ <-> 3-phosphonatooxypyruvate(3-) + H+ + NADH | cytosol | 1.1.1.95 | - | -
PSERT: Phosphoserine Transaminase | 3-phosphonatooxypyruvate(3-) + L-glutamate -> 2-Oxoglutarate + O-Phospho-L-serine | cytosol | 2.6.1.52 | - | -
PSP_L: Phosphoserine Phosphatase (L-Serine) | H2O + O-Phospho-L-serine -> phosphate + L-serine | cytosol | 3.1.3.3 | 760880.3.1189_4.peg or 760880.3.1190_4.peg | -
GHMT2r: Glycine Hydroxymethyltransferase, Reversible | L-serine + 5,6,7,8-Tetrahydrofolate <-> Glycine + H2O + 5,10-Methylenetetrahydrofolate | cytosol | 2.1.2.1 | 760880.3.1084.peg | -